model_spneumoniaeR6 (BioSystemsUM/BioISO): Terpenoid backbone biosynthesis
Organism: an organism or community that the file does not name
10 reactions and 8 genes.

reaction | equation | compartment | EC | gene rule | PMID
R00238_C3_cytop: 2Acetyl-CoA=>CoA+Acetoacetyl-CoA | 2 Acetyl-CoA => CoA + Acetoacetyl-CoA | cytoplasmic | 2.3.1.9 | - | -
R01978_C3_cytop: Acetyl-CoA+H2O+Acetoacetyl-CoA=>(S)-3-Hydroxy-3-methylglutaryl-CoA+CoA | H2O + Acetyl-CoA + Acetoacetyl-CoA => (S)-3-Hydroxy-3-methylglutaryl-CoA + CoA | cytoplasmic | 2.3.3.10 | mvaS | -
R02081_C3_cytop: (S)-3-Hydroxy-3-methylglutaryl-CoA+2NADH+2H+=>(R)-Mevalonate+CoA+2NAD+ | 2 NADH + (S)-3-Hydroxy-3-methylglutaryl-CoA + 2 H+ => CoA + (R)-Mevalonate + 2 NAD+ | cytoplasmic | 1.1.1.88 | mvaA | -
R02245_C3_cytop: ATP+(R)-Mevalonate=>ADP+(R)-5-Phosphomevalonate | (R)-Mevalonate + ATP => (R)-5-Phosphomevalonate + ADP | cytoplasmic | 2.7.1.36 | mvk | -
R03245_C3_cytop: ATP+(R)-5-Phosphomevalonate=>ADP+(R)-5-Diphosphomevalonate | (R)-5-Phosphomevalonate + ATP => (R)-5-Diphosphomevalonate + ADP | cytoplasmic | 2.7.4.2 | mvaK2 | -
R01121_C3_cytop: ATP+(R)-5-Diphosphomevalonate=>ADP+Orthophosphate+Isopentenyldiphosphate+CO2 | (R)-5-Diphosphomevalonate + ATP => Orthophosphate + ADP + CO2 + Isopentenyl diphosphate | cytoplasmic | 4.1.1.33 | mvd1 | -
R06447_C3_cytop: trans,trans-Farnesyldiphosphate+8Isopentenyldiphosphate=>di-trans,poly-cis-Undecaprenyldiphosphate+8Diphosphate | trans,trans-Farnesyl diphosphate + 8 Isopentenyl diphosphate => di-trans,poly-cis-Undecaprenyl diphosphate + 8 Diphosphate | cytoplasmic | 2.5.1.31 | uppS | -
R01123_C3_cytop: Isopentenyldiphosphate=>Dimethylallyldiphosphate | Isopentenyl diphosphate => Dimethylallyl diphosphate | cytoplasmic | 5.3.3.2 | fni | -
R01658_C3_cytop: Dimethylallyldiphosphate+Isopentenyldiphosphate=>Diphosphate+Geranyldiphosphate | Dimethylallyl diphosphate + Isopentenyl diphosphate => Geranyl diphosphate + Diphosphate | cytoplasmic | 2.5.1.1 | ispA | -
R02003_C3_cytop: Geranyldiphosphate+Isopentenyldiphosphate=>Diphosphate+trans,trans-Farnesyldiphosphate | Geranyl diphosphate + Isopentenyl diphosphate => trans,trans-Farnesyl diphosphate + Diphosphate | cytoplasmic | 2.5.1.10 | ispA | -

Genes: mvk, mvaA, uppS, mvaK2, fni, ispA, mvd1, mvaS